. (ModelSEED/MicrobiomeNotebooks): Terpenoid backbone biosynthesis
Organism: Holdemanella biformis DSM 3989
12 reactions and 8 genes.
The model file names no subsystems; reactions are grouped by the subsystem or pathway that their identifiers have in BiGG, VMH, KEGG or MetaCyc, so a group may be only a fragment of its pathway.

1. dimethyallyl diphosphate:NADP+ oxidoreductase, EC 1.17.1.2
   NADPH + H+ + 1-Hydroxy-2-methyl-2-butenyl 4-diphosphate → H2O + NADP + DMAPP  (cytosol)
   Genes: KJCAKO_03390

2. Dimethylallyl-diphosphate:isopentenyl-diphosphate, EC 2.5.1.1
   Isopentenyldiphosphate + DMAPP → PPi + H+ + Geranyldiphosphate  (cytosol)

3. Geranyl-diphosphate:isopentenyl-diphosphate geranyltrans-transferase, EC 2.5.1.10
   Isopentenyldiphosphate + Geranyldiphosphate → PPi + H+ + Farnesyldiphosphate  (cytosol)
   Genes: KJCAKO_03765

4. (2E,6E)-farnesyl-diphosphate:isopentenyl-diphosphate farnesyltranstransferase (adding 4 isopentenyl units), EC 2.5.1.30
   4 Isopentenyldiphosphate + Farnesyldiphosphate → 4 PPi + 4 H+ + all-trans-Heptaprenyl diphosphate  (cytosol)
   Genes: KJCAKO_06260

5. trans,trans-Farnesyl-diphosphate:isopentenyl-diphosphate farnesyltranstransferase, EC 2.5.1.29
   Isopentenyldiphosphate + Farnesyldiphosphate → PPi + H+ + Geranylgeranyl diphosphate  (cytosol)

6. 1-Deoxy-D-xylulose-5-phosphate isomeroreductase, EC 1.1.1.267
   NADP + 2-C-methyl-D-erythritol4-phosphate ⇌ NADPH + H+ + 1-deoxy-D-xylulose5-phosphate  (cytosol)
   Genes: KJCAKO_02110

7. 1-hydroxy-2-methyl-2-(E)-butenyl 4-diphosphate reductase (dmpp), EC 1.17.1.2
   NADH + H+ + 1-Hydroxy-2-methyl-2-butenyl 4-diphosphate → H2O + NAD + DMAPP  (cytosol)
   Genes: KJCAKO_03390 or KJCAKO_03390

8. isopentenyl-diphosphate:NAD+ oxidoreductase, EC 1.17.1.2
   NADH + H+ + 1-Hydroxy-2-methyl-2-butenyl 4-diphosphate → H2O + NAD + Isopentenyldiphosphate  (cytosol)
   Genes: KJCAKO_03390

9. CTP: 2-C-Methyl-D-erythritol 4-phosphate cytidylyltransferase, EC 2.7.7.60
   CTP + 2-C-methyl-D-erythritol4-phosphate → PPi + 4--cytidine5-diphospho-2-C-methyl-D-erythritol  (cytosol)
   Genes: KJCAKO_00920 or KJCAKO_00925

10. ATP:4-(Cytidine 5'-diphospho)-2-C-methyl-D-erythritol 2-phosphotransferase, EC 2.7.1.148
   ATP + 4--cytidine5-diphospho-2-C-methyl-D-erythritol → ADP + H+ + 2-phospho-4--cytidine5-diphospho-2-C-methyl-D-erythritol  (cytosol)
   Genes: KJCAKO_10190

11. 2-Phospho-4-(cytidine 5'-diphospho)-2-C-methyl-D-erythritol CMP-lyase (cyclizing), EC 4.6.1.12
   2-phospho-4--cytidine5-diphospho-2-C-methyl-D-erythritol ⇌ CMP + 2-C-methyl-D-erythritol2-4-cyclodiphosphate  (cytosol)
   Genes: KJCAKO_01280

12. isopentenyl-diphosphate:NAD(P)+ oxidoreductase, EC 1.17.1.2
   NADPH + H+ + 1-Hydroxy-2-methyl-2-butenyl 4-diphosphate → H2O + NADP + Isopentenyldiphosphate  (cytosol)
   Genes: KJCAKO_03390 or KJCAKO_03390